D-fructuronate degradation in an organism or community that the file does not name
Subsystem of MGYG000311580.gff (ParkinsonLab/ChickenGIT_modeling), a genome-scale metabolic model of an organism or community that the file does not name. It holds 6 reactions and 3 genes.

1. D-mannonate hydro-lyase, EC 4.2.1.8
   D-Mannonate → H2O + 2-keto-3-deoxygluconate  (cytosol)
   Genes: MGYG000311580_4_63598_64611

2. ATP:2-dehydro-3-deoxy-D-gluconate 6-phosphotransferase, EC 2.7.1.178, 2.7.1.45
   ATP + 2-keto-3-deoxygluconate → H+ + ADP + 2-Keto-3-deoxy-6-phosphogluconate  (cytosol)
   Genes: MGYG000311580_4_83710_82724 or MGYG000311580_6_17585_18607

3. 2-dehydro-3-deoxy-D-gluconate-6-phosphate D-glyceraldehyde-3-phosphate-lyase, EC 4.1.2.55, 4.1.2.14
   2-Keto-3-deoxy-6-phosphogluconate ⇌ Pyruvate + Glyceraldehyde3-phosphate  (cytosol)

4. 2-dehydro-3-deoxy-D-galactonate-6-phosphate D-glyceraldehyde-3-phosphate-lyase (pyruvate-forming), EC 4.1.2.55, 4.1.2.14
   2-Dehydro-3-deoxy-D-galactonate 6-phosphate ⇌ Pyruvate + Glyceraldehyde3-phosphate  (cytosol)

5. D-4-Hydroxy-2-oxoglutarate glyoxylate-lyase, EC 4.1.2.55, 4.1.2.14
   (2R)-2-hydroxy-4-oxopentanedioate ⇌ Pyruvate + Glyoxalate  (cytosol)

6. ATP:2-dehydro-3-deoxy-D-gluconate 6-phosphotransferase, EC 2.7.1.178, 2.7.1.45
   ATP + 2-keto-3-deoxygluconate → H+ + ADP + 2-Dehydro-3-deoxy-D-galactonate 6-phosphate  (cytosol)
   Genes: MGYG000311580_4_83710_82724 or MGYG000311580_6_17585_18607

Genes: MGYG000311580_4_83710_82724, MGYG000311580_6_17585_18607, MGYG000311580_4_63598_64611